Heme synthesis in Acinetobacter baumannii AB 515 8
Subsystem of AGORA2 Acinetobacter baumannii AB 515 8, a genome-scale metabolic model of Acinetobacter baumannii AB 515 8, version 2.01. It holds 9 reactions and 8 genes.

1. Ferrochelatase, Cytosol
   Fe2+ + Protoporphyrin => 2 H+ + Protoheme  (cytosol)
   Genes: B761_RS0119265
   MetaNetX MNXR70157

2. Heme O synthase, EC 2.5.1.-
   Farnesyl diphosphate + H2O + Protoheme => Heme O + Diphosphate  (cytosol)
   Genes: B761_RS0103055
   MetaNetX MNXR83103

3. glutamate-1-semialdehyde aminotransferase, EC 5.4.3.8
   L-Glutamate 1-semialdehyde <=> 5-Amino-4-oxopentanoate  (cytosol)
   Genes: B761_RS0115260
   MetaNetX MNXR2422

4. Porphobilinogen Synthase, EC 4.2.1.24
   2 5-Amino-4-oxopentanoate => 2 H2O + H+ + Porphobilinogen  (cytosol)
   Genes: B761_RS0100915
   Rhea 24067; KEGG R00036; MetaNetX MNXR103095

5. Hydroxymethylbilane Synthase, EC 2.5.1.61, 4.3.1.8
   H2O + 4 Porphobilinogen => Hydroxymethylbilane + 4 Ammonium  (cytosol)
   Genes: B761_RS0112395
   Rhea 13188; KEGG R00084; MetaNetX MNXR100658

6. Uroporphyrinogen-Iii Synthase, EC 4.2.1.75
   Hydroxymethylbilane => H2O + Uroporphyrinogen III  (cytosol)
   Genes: B761_RS0112390
   KEGG R03165; MetaNetX MNXR105139

7. Uroporphyrinogen Decarboxylase (Uroporphyrinogen Iii), EC 4.1.1.37
   4 H+ + Uroporphyrinogen III => 4 CO2 + Coproporphyrinogen III  (cytosol)
   Genes: B761_RS0114170
   KEGG R03197; MetaNetX MNXR105140

8. Coproporphyrinogen Oxidase (O2 Required), EC 1.3.3.3
   Coproporphyrinogen III + 2 H+ + O2 => 2 CO2 + 2 H2O + Protoporphyrinogen IX  (cytosol)
   Genes: B761_RS0101950
   Rhea 18260; KEGG R03220; MetaNetX MNXR96880

9. uroporphyrinogen decarboxylase (uroporphyrinogen I), EC 4.1.1.37
   UroporphyrinogenI + 4 H+ => 4 CO2 + Coproporphyrinogen I  (cytosol)
   Genes: B761_RS0114170
   MetaNetX MNXR5289